AGORA2 Aeromonas hydrophila 187: Vitamin B6 metabolism
Organism: Aeromonas hydrophila 187
15 reactions and 26 genes.

1. Erythrose 4-phosphate dehydrogenase, EC 1.2.1.72
   D-Erythrose 4-phosphate + H2O + NAD+ ⇌ 4-Phospho-D-erythronate + 2 H+ + NADH  (cytosol)
   Genes: 1268077.3.743.peg

2. Erythronate 4-phosphate (4per) dehydrogenase, EC 1.1.1.290
   4-Phospho-D-erythronate + NAD+ ⇌ H+ + NADH + 2-Oxo-3-hydroxy-4-phosphobutanoate  (cytosol)
   Genes: 1268077.3.2391_4.peg or 1268077.3.3109_3.peg or 1268077.3.3227_4.peg or 1268077.3.765_4.peg

3. O-Phospho-4-hydroxy-L-threonine:2-oxoglutarate aminotransferase, EC 2.6.1.52
   L-glutamate + 2-Oxo-3-hydroxy-4-phosphobutanoate ⇌ 2-Oxoglutarate + O-Phospho-4-hydroxy-L-threonine  (cytosol)
   Genes: 1268077.3.423.peg

4. 4-Hydroxy-L-threonine synthase, EC 4.2.3.1
   H2O + O-Phospho-4-hydroxy-L-threonine → 4-Hydroxy-L-threonine + phosphate  (cytosol)
   Genes: WP_017782377.1 or WP_017781999.1 or F880_RS0107485 or F880_RS0110610

5. NAD-dependent threonine 4-phosphate dehydrogenase, EC 1.1.1.262
   NAD+ + O-Phospho-4-hydroxy-L-threonine ⇌ 2-Amino-3-oxo-4-phosphonooxybutyrate + H+ + NADH  (cytosol)
   Genes: 1268077.3.1634_6.peg

6. 4-hydroxythreonine-4-phosphate dehydrogenase, EC 1.1.1.262
   2-Amino-3-oxo-4-phosphonooxybutyrate + H+ → 3-Amino-2-oxopropyl phosphate + CO2  (cytosol)
   Genes: F880_RS0108320

7. pyridoxine 5-phosphate synthase, EC 2.6.99.2
   3-Amino-2-oxopropyl phosphate + 1-deoxy-D-xylulose 5-phosphate → 2 H2O + H+ + Pyridoxine 5-phosphate + phosphate  (cytosol)
   Genes: 1268077.3.2121.peg

8. Pyridoxine 5-Phosphate Oxidase, EC 1.4.3.5
   O2 + Pyridoxine 5-phosphate → Hydrogen peroxide + Pyridoxal 5-phosphate  (cytosol)
   Genes: 1268077.3.94.peg

9. pyridoxine 5-phosphate oxidase (anaerboic, EC 1.4.3.5
   NAD+ + Pyridoxine 5-phosphate → H+ + NADH + Pyridoxal 5-phosphate  (cytosol)

10. 4-(phosphonooxy)threonine:NAD oxidoreductase
   NAD+ + O-Phospho-4-hydroxy-L-threonine ⇌ 3-Amino-2-oxopropyl phosphate + CO2 + NADH  (cytosol)
   Genes: F880_RS0108320

11. Pyridoxamine Kinase, EC 2.7.1.35
   ATP + Pyridoxamine → ADP + H+ + Pyridoxamine 5-phosphate  (cytosol)
   Genes: (F880_RS0112840 or WP_017782644.1 or F880_RS0106635 or WP_017781888.1) or (WP_017781998.1 or F880_RS0107480)

12. Pyridoxamine 5-Phosphate Oxidase, EC 1.4.3.5
   H2O + O2 + Pyridoxamine 5-phosphate → Hydrogen peroxide + Ammonium + Pyridoxal 5-phosphate  (cytosol)
   Genes: WP_017783787.1 or WP_017781156.1 or F880_RS0100485

13. Pyridoxal Dehydrogenase, EC 1.2.3.8
   H2O + O2 + Pyridoxal → 4-pyridoxate + Hydrogen peroxide  (cytosol)
   Genes: WP_026140898.1

14. Pyridoxal Kinase, EC 2.7.1.35
   ATP + Pyridoxal → ADP + H+ + Pyridoxal 5-phosphate  (cytosol)
   Genes: 1268077.3.1301_11.peg or 1268077.3.2500_11.peg

15. Pyridoxine Kinase, EC 2.7.1.35
   ATP + Pyridoxine → ADP + H+ + Pyridoxine 5-phosphate  (cytosol)
   Genes: (WP_017781888.1 or F880_RS0106635 or WP_017782644.1 or F880_RS0112840) or (WP_017781998.1 or F880_RS0107480)

Genes: WP_017782377.1, WP_017781999.1, F880_RS0107485, F880_RS0110610, F880_RS0108320, 1268077.3.743.peg, 1268077.3.423.peg, 1268077.3.94.peg, 1268077.3.2121.peg, 1268077.3.2391_4.peg, 1268077.3.3109_3.peg, 1268077.3.3227_4.peg, 1268077.3.765_4.peg, 1268077.3.1634_6.peg, WP_017783787.1, WP_017781156.1, F880_RS0100485, F880_RS0112840, WP_017782644.1, F880_RS0106635, WP_017781888.1, WP_017781998.1, F880_RS0107480, WP_026140898.1, 1268077.3.1301_11.peg, 1268077.3.2500_11.peg